28189.7 (emmamglass/PATHGENN): Ether lipid metabolism
Organism: Capnocytophaga cynodegmi
3 reactions and 2 genes.
The model file names no subsystems; reactions are grouped by the subsystem or pathway that their identifiers have in BiGG, VMH, KEGG or MetaCyc, so a group may be only a fragment of its pathway.
The model names genes by KEGG entries, such as fsi:Flexsi_0525. These are probably homologs, not this organism's own genes.

- Plasmenylethanolamine + H2O <-> 2-Acyl-1-(1-alkenyl)-sn-glycero-3-phosphate + H+ + Aminoethanol in the cytosol. R07385 (EC 3.1.4.4), encoded by fsi:Flexsi_0525.
- 1-Radyl-2-acyl-sn-glycero-3-phosphocholine + H2O <-> 1-Alkyl-sn-glycero-3-phosphocholine + Carboxylic acid + H+ in the cytosol. Plasmanylcholine 2-acylhydrolase (EC 3.1.1.4), encoded by ccyn:CGC48_06750.
- H2O + Plasmenylethanolamine <-> 1-Alkenylglycerophosphoethanolamine + Carboxylic acid + H+ in the cytosol. Plasmenylethanolamine 2-acylhydrolase (EC 3.1.1.4), encoded by ccyn:CGC48_06750.